# Biosynthesis of cofactors - Rhodococcus sp. D-6 (part 2 of 2)
KEGG pathway rhox01240
Organism: Rhodococcus sp. D-6 (Prokaryotes > Bacteria > Actinomycetota > Rhodococcus)
Projected from a reference pathway through KEGG orthologs, so not all of it need apply to this organism.

Riboflavin biosynthesis, plants and bacteria, GTP => riboflavin/FMN/FAD (module M00125, partly present):
7. 6,7-Dimethyl-8-(D-ribityl)lumazine => Riboflavin. 2 6,7-Dimethyl-8-(D-ribityl)lumazine <=> Riboflavin + 5-Amino-6-(1-D-ribitylamino)uracil (R00066, EC 2.5.1.9). Catalysed by riboflavin synthase: RBB84_06635.
8. Riboflavin => FMN. ATP + Riboflavin <=> ADP + FMN (R00549, EC 2.7.1.26). Catalysed by riboflavin kinase / FMN adenylyltransferase: RBB84_05540.
9. FMN => FAD. ATP + FMN <=> Diphosphate + FAD (R00161, EC 2.7.7.2). Catalysed by riboflavin kinase / FMN adenylyltransferase: RBB84_05540.

Menaquinone biosynthesis, chorismate (+ polyprenyl-PP) => menaquinol (module M00116, partly present):
1. Chorismate <=> Isochorismate. Reaction R01717. No gene is listed for this step.
2. Isochorismate => 2-Succinyl-5-enolpyruvyl-6-hydroxy-3-cyclohexene-1-carboxylate. Isochorismate + 2-Oxoglutarate <=> 2-Succinyl-5-enolpyruvyl-6-hydroxy-3-cyclohexene-1-carboxylate + CO2 (R08165, EC 2.2.1.9). Catalysed by 2-succinyl-5-enolpyruvyl-6-hydroxy-3-cyclohexene-1-carboxylate synthase: menD (RBB84_13895).
3. 2-Succinyl-5-enolpyruvyl-6-hydroxy-3-cyclohexene-1-carboxylate => (1R,6R)-6-Hydroxy-2-succinylcyclohexa-2,4-diene-1-carboxylate. Reaction R08166. No gene is listed for this step.
4. (1R,6R)-6-Hydroxy-2-succinylcyclohexa-2,4-diene-1-carboxylate => 2-Succinylbenzoate. 2-Succinylbenzoate + H2O <=> (1R,6R)-6-Hydroxy-2-succinylcyclohexa-2,4-diene-1-carboxylate (R04031, EC 4.2.1.113). Catalysed by o-succinylbenzoate synthase: RBB84_13915.
5. 2-Succinylbenzoate => 2-Succinylbenzoyl-CoA. ATP + 2-Succinylbenzoate + CoA <=> AMP + Diphosphate + 2-Succinylbenzoyl-CoA (R04030, EC 6.2.1.26). Catalysed by o-succinylbenzoate---CoA ligase: menE (RBB84_13960).
6. 2-Succinylbenzoyl-CoA => 1,4-Dihydroxy-2-naphthoyl-CoA. 2-Succinylbenzoyl-CoA <=> 1,4-Dihydroxy-2-naphthoyl-CoA + H2O (R07263, EC 4.1.3.36). Catalysed by naphthoate synthase: RBB84_13925.
7. 1,4-Dihydroxy-2-naphthoyl-CoA => 1,4-Dihydroxy-2-naphthoate. 1,4-Dihydroxy-2-naphthoyl-CoA + H2O <=> 1,4-Dihydroxy-2-naphthoate + CoA (R07262, EC 3.1.2.28). Catalysed by 1,4-dihydroxy-2-naphthoyl-CoA hydrolase: RBB84_08435.
8. 1,4-Dihydroxy-2-naphthoate + all-trans-Polyprenyl diphosphate => Demethylmenaquinol. all-trans-Polyprenyl diphosphate + 1,4-Dihydroxy-2-naphthoate <=> Demethylmenaquinol + Diphosphate + CO2 (R10757, EC 2.5.1.74). Catalysed by 1,4-dihydroxy-2-naphthoate polyprenyltransferase: RBB84_13965.
9. Demethylmenaquinol => Menaquinol. Demethylmenaquinol + S-Adenosyl-L-methionine <=> Menaquinol + S-Adenosyl-L-homocysteine (R09736, EC 2.1.1.163). Catalysed by demethylmenaquinone methyltransferase / 2-methoxy-6-polyprenyl-1,4-benzoquinol methylase: RBB84_13880.

De novo pyrimidine biosynthesis, glutamine (+ PRPP) => UMP (module M00051, partly present):
1. L-Glutamine => Carbamoyl phosphate. 2 ATP + L-Glutamine + HCO3- + H2O <=> 2 ADP + Orthophosphate + L-Glutamate + Carbamoyl phosphate (R00575, EC 6.3.5.5). Catalysed by carbamoyl-phosphate synthase large subunit: carB (RBB84_06525); carbamoyl-phosphate synthase small subunit: carA (RBB84_06520).
2. Carbamoyl phosphate => N-Carbamoyl-L-aspartate. Carbamoyl phosphate + L-Aspartate <=> Orthophosphate + N-Carbamoyl-L-aspartate (R01397, EC 2.1.3.2). Catalysed by aspartate carbamoyltransferase catalytic subunit: RBB84_06505.
3. N-Carbamoyl-L-aspartate => (S)-Dihydroorotate. (S)-Dihydroorotate + H2O <=> N-Carbamoyl-L-aspartate (R01993, EC 3.5.2.3). Catalysed by dihydroorotase: RBB84_06510.
4. (S)-Dihydroorotate => Orotate. (S)-Dihydroorotate + Quinone <=> Orotate + Hydroquinone (R01868, EC 1.3.5.2). Catalysed by dihydroorotate dehydrogenase: RBB84_07035.
5. Orotate + 5-Phospho-alpha-D-ribose 1-diphosphate => Orotidine 5'-phosphate. Orotidine 5'-phosphate + Diphosphate <=> Orotate + 5-Phospho-alpha-D-ribose 1-diphosphate (R01870, EC 2.4.2.10). Catalysed by orotate phosphoribosyltransferase: pyrE (RBB84_15405).
6. Orotidine 5'-phosphate => UMP. Orotidine 5'-phosphate <=> UMP + CO2 (R00965, EC 4.1.1.23). Catalysed by orotidine-5'-phosphate decarboxylase: pyrF (RBB84_06530).

Thiamine biosynthesis, prokaryotes, AIR (+ DXP/glycine) => TMP/TPP (module M00895, partly present):
1. Sulfur-carrier protein => Adenylyl-[sulfur-carrier protein]. Reaction R07459. No gene is listed for this step.
2. Adenylyl-[sulfur-carrier protein] => Thiocarboxy-[sulfur-carrier protein]. Reaction R07461. No gene is listed for this step.
3. New starting compound: Glycine => Iminoglycine. Glycine + Oxygen <=> Iminoglycine + Hydrogen peroxide (R07463, EC 1.4.3.19). Catalysed by glycine oxidase: thiO (RBB84_14860).
4. 1-Deoxy-D-xylulose 5-phosphate + Iminoglycine + Thiocarboxy-[sulfur-carrier protein] => 2-[(2R,5Z)-2-Carboxy-4-methylthiazol-5(2H)-ylidene]ethyl phosphate. 1-Deoxy-D-xylulose 5-phosphate + Iminoglycine + Thiocarboxy-[sulfur-carrier protein] <=> 2-[(2R,5Z)-2-Carboxy-4-methylthiazol-5(2H)-ylidene]ethyl phosphate + Sulfur-carrier protein + 2 H2O (R10247, EC 2.8.1.10). Catalysed by thiazole synthase: RBB84_14850.
5. 2-[(2R,5Z)-2-Carboxy-4-methylthiazol-5(2H)-ylidene]ethyl phosphate => 2-(2-Carboxy-4-methylthiazol-5-yl)ethyl phosphate. Reaction R09977. No gene is listed for this step.
6. New starting compound: Aminoimidazole ribotide => 4-Amino-2-methyl-5-(phosphooxymethyl)pyrimidine. Aminoimidazole ribotide + S-Adenosyl-L-methionine <=> 4-Amino-2-methyl-5-(phosphooxymethyl)pyrimidine + 5'-Deoxyadenosine + L-Methionine + Formate + CO (R03472, EC 4.1.99.17). Catalysed by phosphomethylpyrimidine synthase: thiC (RBB84_17735).
7. 4-Amino-2-methyl-5-(phosphooxymethyl)pyrimidine => 4-Amino-5-hydroxymethyl-2-methylpyrimidine diphosphate. ATP + 4-Amino-2-methyl-5-(phosphooxymethyl)pyrimidine <=> ADP + 4-Amino-5-hydroxymethyl-2-methylpyrimidine diphosphate (R04509, EC 2.7.4.7). Catalysed by hydroxymethylpyrimidine/phosphomethylpyrimidine kinase: thiD (RBB84_14825).
8. 4-Amino-5-hydroxymethyl-2-methylpyrimidine diphosphate + 2-(2-Carboxy-4-methylthiazol-5-yl)ethyl phosphate => Thiamin monophosphate. 4-Amino-5-hydroxymethyl-2-methylpyrimidine diphosphate + 2-(2-Carboxy-4-methylthiazol-5-yl)ethyl phosphate <=> Thiamin monophosphate + Diphosphate + CO2 (R10712, EC 2.5.1.3). Catalysed by thiamine-phosphate pyrophosphorylase: thiE (RBB84_14865).
9. Thiamin monophosphate => Thiamin diphosphate. ATP + Thiamin monophosphate <=> ADP + Thiamin diphosphate (R00617, EC 2.7.4.16). Catalysed by thiamine-monophosphate kinase: RBB84_05065.

Pantothenate biosynthesis, valine/L-aspartate => pantothenate (module M00119, partly present):
1. L-Valine <=> 3-Methyl-2-oxobutanoic acid. L-Valine + 2-Oxoglutarate <=> 3-Methyl-2-oxobutanoic acid + L-Glutamate (R01214, EC 2.6.1.42). Catalysed by branched-chain amino acid aminotransferase: RBB84_09930.
2. 3-Methyl-2-oxobutanoic acid => 2-Dehydropantoate. 5,10-Methylenetetrahydrofolate + 3-Methyl-2-oxobutanoic acid + H2O <=> Tetrahydrofolate + 2-Dehydropantoate (R01226, EC 2.1.2.11). Catalysed by 3-methyl-2-oxobutanoate hydroxymethyltransferase: panB (RBB84_10005).
3. 2-Dehydropantoate => (R)-Pantoate. Reaction R02472. No gene is listed for this step.
4. New starting compound: L-Aspartate => beta-Alanine. L-Aspartate <=> beta-Alanine + CO2 (R00489, EC 4.1.1.11). Catalysed by aspartate 1-decarboxylase: RBB84_23355.
5. (R)-Pantoate + beta-Alanine => Pantothenate. ATP + (R)-Pantoate + beta-Alanine <=> AMP + Diphosphate + Pantothenate (R02473, EC 6.3.2.1). Catalysed by pantoate--beta-alanine ligase: panC (RBB84_23350).

Molybdenum cofactor biosynthesis, GTP => molybdenum cofactor (module M00880, partly present):
1. GTP => (8S)-3',8-Cyclo-7,8-dihydroguanosine 5'-triphosphate. GTP + S-Adenosyl-L-methionine + Reduced acceptor <=> (8S)-3',8-Cyclo-7,8-dihydroguanosine 5'-triphosphate + 5'-Deoxyadenosine + L-Methionine + Acceptor (R09394, EC 4.1.99.22). Catalysed by GTP 3',8-cyclase: moaA (RBB84_10990).
2. (8S)-3',8-Cyclo-7,8-dihydroguanosine 5'-triphosphate => Precursor Z. (8S)-3',8-Cyclo-7,8-dihydroguanosine 5'-triphosphate + H2O <=> Precursor Z + Diphosphate (R11372, EC 4.6.1.17). Catalysed by cyclic pyranopterin monophosphate synthase: moaCB (RBB84_11000).
3. Precursor Z => Molybdopterin. Precursor Z + 2 Thiocarboxy-[sulfur-carrier protein] <=> Molybdopterin + 2 Sulfur-carrier protein (R09395, EC 2.8.1.12). Catalysed by molybdopterin synthase catalytic subunit: RBB84_11005.
4. Molybdopterin => Adenylated molybdopterin. Reaction R09726. No gene is listed for this step.
5. Adenylated molybdopterin => Molybdoenzyme molybdenum cofactor. Adenylated molybdopterin + Molybdate <=> Molybdoenzyme molybdenum cofactor + AMP + H2O (R09735, EC 2.10.1.1). Catalysed by molybdopterin molybdotransferase: RBB84_01030, RBB84_10995.

C1-unit interconversion, prokaryotes (module M00140, partly present):
1. Tetrahydrofolate => 5,10-Methylenetetrahydrofolate. 5,10-Methylenetetrahydrofolate + Glycine + H2O <=> Tetrahydrofolate + L-Serine (R00945, EC 2.1.2.1). Catalysed by glycine hydroxymethyltransferase: glyA (RBB84_01655).
2. 5,10-Methylenetetrahydrofolate <=> 5,10-Methenyltetrahydrofolate. 5,10-Methylenetetrahydrofolate + NADP+ <=> 5,10-Methenyltetrahydrofolate + NADPH (R01220, EC 1.5.1.5). Catalysed by methylenetetrahydrofolate dehydrogenase (NADP+) / methenyltetrahydrofolate cyclohydrolase: RBB84_12810.
3. 5,10-Methenyltetrahydrofolate <=> 10-Formyltetrahydrofolate. 5,10-Methenyltetrahydrofolate + H2O <=> 10-Formyltetrahydrofolate + H+ (R01655, EC 3.5.4.9). Catalysed by methylenetetrahydrofolate dehydrogenase (NADP+) / methenyltetrahydrofolate cyclohydrolase: RBB84_12810.
4. 10-Formyltetrahydrofolate => Tetrahydrofolate. Reaction R00943. No gene is listed for this step.

Further reactions:
- Cobalt-sirohydrochlorin => Cobalt-factor III. Cobalt-sirohydrochlorin + S-Adenosyl-L-methionine <=> Cobalt-factor III + S-Adenosyl-L-homocysteine (R05808, EC 2.1.1.151). Catalysed by precorrin-2 C20-methyltransferase / precorrin-3B C17-methyltransferase: RBB84_15260.
- Cobalt-precorrin 4 => Cobalt-precorrin 5A. Cobalt-precorrin 4 + S-Adenosyl-L-methionine <=> Cobalt-precorrin 5A + S-Adenosyl-L-homocysteine (R05810, EC 2.1.1.271). Catalysed by precorrin-4/cobalt-precorrin-4 C11-methyltransferase: RBB84_15265.
- Cobalt-precorrin 6 => Cobalt-dihydro-precorrin 6. Cobalt-precorrin 6 + NADH + H+ <=> Cobalt-dihydro-precorrin 6 + NAD+ (R05812, EC 1.3.1.106). Catalysed by precorrin-6A/cobalt-precorrin-6A reductase: RBB84_15310.
- Cobalt-dihydro-precorrin 6 => Cobalt-precorrin 7. Cobalt-dihydro-precorrin 6 + S-Adenosyl-L-methionine <=> Cobalt-precorrin 7 + S-Adenosyl-L-homocysteine + CO2 (R07774, EC 2.1.1.196). Catalysed by precorrin-6B C5,15-methyltransferase / cobalt-precorrin-6B C5,C15-methyltransferase: RBB84_15270.
- Cobalt-precorrin 7 => Cobalt-precorrin 8. Cobalt-precorrin 7 + S-Adenosyl-L-methionine <=> Cobalt-precorrin 8 + S-Adenosyl-L-homocysteine (R07775, EC 2.1.1.289). Catalysed by precorrin-6B C5,15-methyltransferase / cobalt-precorrin-6B C5,C15-methyltransferase: RBB84_15270.
- Cobalt-precorrin 8 <=> Cobyrinate (R05814, EC 5.4.99.60). Catalysed by precorrin-8X/cobalt-precorrin-8 methylmutase: RBB84_15255.
- Cobyrinate => Cob(II)yrinate a,c diamide. Cobyrinate + 2 L-Glutamine + 2 ATP + 2 H2O <=> Cob(II)yrinate a,c diamide + 2 L-Glutamate + 2 ADP + 2 Orthophosphate (R05815, EC 6.3.5.11). Catalysed by cobyrinic acid a,c-diamide synthase: RBB84_15285.
- 3-Ketoglutaryl-[acp] methyl ester => 3-Hydroxyglutaryl-[acp] methyl ester. 3-Ketoglutaryl-[acp] methyl ester + NADPH + H+ <=> 3-Hydroxyglutaryl-[acp] methyl ester + NADP+ (R10116, EC 1.1.1.100). Catalysed by 3-oxoacyl-[acyl-carrier protein] reductase: RBB84_03185, RBB84_03320, RBB84_07820, RBB84_16270, RBB84_17855, fabG (RBB84_18005), RBB84_19620, fabG (RBB84_20180).
- 3-Ketopimeloyl-[acp] methyl ester => 3-Hydroxypimeloyl-[acp] methyl ester. 3-Ketopimeloyl-[acp] methyl ester + NADPH + H+ <=> 3-Hydroxypimeloyl-[acp] methyl ester + NADP+ (R10120, EC 1.1.1.100). Catalysed by 3-oxoacyl-[acyl-carrier protein] reductase: RBB84_03185, RBB84_03320, RBB84_07820, RBB84_16270, RBB84_17855, fabG, RBB84_19620.
- 2-Methoxy-6-all-trans-polyprenyl-1,4-benzoquinol => 5-Methoxy-2-methyl-3-(all-trans-polyprenyl)benzene-1,4-diol. S-Adenosyl-L-methionine + 2-Methoxy-6-all-trans-polyprenyl-1,4-benzoquinol <=> S-Adenosyl-L-homocysteine + 5-Methoxy-2-methyl-3-(all-trans-polyprenyl)benzene-1,4-diol (R09737, EC 2.1.1.201). Catalysed by demethylmenaquinone methyltransferase / 2-methoxy-6-polyprenyl-1,4-benzoquinol methylase: RBB84_13880.
- D-Fructose 6-phosphate => D-Mannose 6-phosphate. D-Mannose 6-phosphate <=> D-Fructose 6-phosphate (R00772, EC 5.3.1.8). Catalysed by mannose-6-phosphate isomerase: manA (RBB84_11550).
- D-Mannose 1-phosphate => GDP-mannose. GTP + D-Mannose 1-phosphate <=> Diphosphate + GDP-mannose (R00885, EC 2.7.7.13). Catalysed by mannose-1-phosphate guanylyltransferase: RBB84_11600.
- D-Glucose 1-phosphate => UDP-glucose. UTP + D-Glucose 1-phosphate <=> Diphosphate + UDP-glucose (R00289, EC 2.7.7.9). Catalysed by UTP--glucose-1-phosphate uridylyltransferase: RBB84_01025, RBB84_15745.
- UDP-glucose => UDP-glucuronate. UDP-glucose + H2O + 2 NAD+ <=> UDP-glucuronate + 2 NADH + 2 H+ (R00286, EC 1.1.1.22). Catalysed by UDPglucose 6-dehydrogenase: RBB84_15720.
- 2-Oxo-3-hydroxy-4-phosphobutanoate <=> O-Phospho-4-hydroxy-L-threonine. O-Phospho-4-hydroxy-L-threonine + 2-Oxoglutarate <=> 2-Oxo-3-hydroxy-4-phosphobutanoate + L-Glutamate (R05085, EC 2.6.1.52). Catalysed by phosphoserine aminotransferase: serC (RBB84_00245).
- Pyridoxine phosphate => Pyridoxal phosphate. Pyridoxine phosphate + Oxygen <=> Hydrogen peroxide + Pyridoxal phosphate (R00278, EC 1.4.3.5). Catalysed by pyridoxamine 5'-phosphate oxidase: pdxH (RBB84_00255), RBB84_01230.
- (2S)-2-Phospholactate => (2S)-Lactyl-2-diphospho-5'-guanosine. (2S)-2-Phospholactate + GTP <=> (2S)-Lactyl-2-diphospho-5'-guanosine + Diphosphate (R09397, EC 2.7.7.68). Catalysed by 2-phospho-L-lactate/phosphoenolpyruvate guanylyltransferase: cofC (RBB84_10540).
- (2S)-Lactyl-2-diphospho-5'-guanosine + 7,8-Didemethyl-8-hydroxy-5-deazariboflavin => Coenzyme F420-0. 7,8-Didemethyl-8-hydroxy-5-deazariboflavin + (2S)-Lactyl-2-diphospho-5'-guanosine <=> Coenzyme F420-0 + GMP (R09398, EC 2.7.8.28). Catalysed by LPPG:FO 2-phospho-L-lactate transferase: cofD (RBB84_11580).
- 3-Sulfopyruvate => Sulfoacetaldehyde. 3-Sulfopyruvate <=> Sulfoacetaldehyde + CO2 (R05774, EC 4.1.1.79). Catalysed by sulfopyruvate decarboxylase subunit alpha: RBB84_02390.
- 3-Aminopropanal => beta-Alanine. 3-Aminopropanal + NAD+ + H2O <=> beta-Alanine + NADH + H+ (R00904, EC 1.2.1.3). Catalysed by aldehyde dehydrogenase (NAD+): RBB84_02370, RBB84_03780, RBB84_07240, RBB84_16360.
- 8-Amino-7-(carboxyamino)nonanoate => Dethiobiotin. 8-Amino-7-(carboxyamino)nonanoate + ATP <=> Dethiobiotin + ADP + Orthophosphate (R12934, EC 6.3.3.3). Catalysed by dethiobiotin synthetase: bioD.
- L-Glutamate => gamma-L-Glutamyl-L-cysteine. ATP + L-Glutamate + L-Cysteine <=> ADP + Orthophosphate + gamma-L-Glutamyl-L-cysteine (R00894, EC 6.3.2.2). Catalysed by glutamate---cysteine ligase: egtA (RBB84_01270).
- D-Ribose 5-phosphate + D-Glyceraldehyde 3-phosphate + L-Glutamine => Pyridoxal phosphate. D-Ribose 5-phosphate + D-Glyceraldehyde 3-phosphate + L-Glutamine <=> Pyridoxal phosphate + L-Glutamate + 3 H2O + Orthophosphate (R10089, EC 4.3.3.6). Catalysed by pyridoxal 5'-phosphate synthase pdxS subunit: pdxS (RBB84_06205); pyridoxal 5'-phosphate synthase pdxT subunit: pdxT (RBB84_06225).
- Chorismate => 4-Amino-4-deoxychorismate. Chorismate + L-Glutamine <=> 4-Amino-4-deoxychorismate + L-Glutamate (R01716, EC 2.6.1.85). Catalysed by para-aminobenzoate synthetase component II: RBB84_21260; para-aminobenzoate synthetase component I: RBB84_01120; para-aminobenzoate synthetase: pabB (RBB84_08295).
- 4-Amino-4-deoxychorismate => 4-Aminobenzoate. 4-Amino-4-deoxychorismate <=> 4-Aminobenzoate + Pyruvate (R05553, EC 4.1.3.38). Catalysed by 4-amino-4-deoxychorismate lyase: RBB84_24550.
- Phylloquinone => Phylloquinol. Phylloquinone + NADH + H+ <=> Phylloquinol + NAD+ (R03816, EC 1.6.5.2). Catalysed by NAD(P)H dehydrogenase (quinone): RBB84_13515; NAD(P)H dehydrogenase (quinone): wrbA (RBB84_00370); NAD(P)H dehydrogenase (quinone): RBB84_08010.
- Heme => Heme O. Heme + H2O + trans,trans-Farnesyl diphosphate <=> Heme O + Diphosphate (R07411, EC 2.5.1.141). Catalysed by heme o synthase: RBB84_06750.
- Heme O => Heme A. Heme O + H2O + 2 Acceptor <=> Heme A + 2 Reduced acceptor (R07412, EC 1.17.99.9). Catalysed by heme a synthase: RBB84_06765.
- GTP => 7,8-Dihydroneopterin 3'-triphosphate. GTP + H2O <=> 7,8-Dihydroneopterin 3'-triphosphate + Formate (R00424, EC 3.5.4.16). Catalysed by GTP cyclohydrolase IA: folE.
- 4-Methyl-5-(2-phosphooxyethyl)thiazole + 4-Amino-5-hydroxymethyl-2-methylpyrimidine diphosphate => Thiamin monophosphate. 4-Amino-5-hydroxymethyl-2-methylpyrimidine diphosphate + 4-Methyl-5-(2-phosphooxyethyl)thiazole <=> Diphosphate + Thiamin monophosphate (R03223, EC 2.5.1.3). Catalysed by thiamine-phosphate pyrophosphorylase: thiE.
- Menaquinone => Menaquinol. Menaquinone + H+ + NADH <=> Menaquinol + NAD+ (R02964, EC 1.6.5.2). Catalysed by NAD(P)H dehydrogenase (quinone): RBB84_13515; NAD(P)H dehydrogenase (quinone): wrbA; NAD(P)H dehydrogenase (quinone): RBB84_08010.
- NAD+ => NADP+. ATP + NAD+ <=> ADP + NADP+ (R00104, EC 2.7.1.23). Catalysed by NAD+ kinase: RBB84_08675.
- Dihydrofolate <=> Folate. Dihydrofolate + NAD+ <=> Folate + NADH + H+ (R02235, EC 1.5.1.3). Catalysed by dihydrofolate reductase: RBB84_00800.
- Folate => Tetrahydrofolate. Tetrahydrofolate + 2 NAD+ <=> Folate + 2 NADH + 2 H+ (R00937, EC 1.5.1.3). Catalysed by dihydrofolate reductase: RBB84_00800.
- Tetrahydrofolate <=> THF-L-glutamate. ATP + Tetrahydrofolate + L-Glutamate <=> ADP + Orthophosphate + THF-L-glutamate (R00942, EC 6.3.2.17). Catalysed by dihydrofolate synthase / folylpolyglutamate synthase: RBB84_04975.
- Folate => Tetrahydrofolate. Tetrahydrofolate + 2 NADP+ <=> Folate + 2 NADPH + 2 H+ (R00940, EC 1.5.1.3). Catalysed by dihydrofolate reductase: RBB84_00800.
- Dihydrofolate <=> Folate. Dihydrofolate + NADP+ <=> Folate + NADPH + H+ (R02236, EC 1.5.1.3). Catalysed by dihydrofolate reductase: RBB84_00800.
- 4-Amino-5-hydroxymethyl-2-methylpyrimidine => 4-Amino-2-methyl-5-(phosphooxymethyl)pyrimidine. ATP + 4-Amino-5-hydroxymethyl-2-methylpyrimidine <=> ADP + 4-Amino-2-methyl-5-(phosphooxymethyl)pyrimidine (R03471, EC 2.7.1.49). Catalysed by hydroxymethylpyrimidine/phosphomethylpyrimidine kinase: thiD.
- 5-(2-Hydroxyethyl)-4-methylthiazole => 4-Methyl-5-(2-phosphooxyethyl)thiazole. ATP + 5-(2-Hydroxyethyl)-4-methylthiazole <=> ADP + 4-Methyl-5-(2-phosphooxyethyl)thiazole (R04448, EC 2.7.1.50). Catalysed by hydroxyethylthiazole kinase: thiM (RBB84_22690).
- Enzyme N6-(dihydrolipoyl)lysine <=> Enzyme N6-(lipoyl)lysine. Enzyme N6-(dihydrolipoyl)lysine + NAD+ <=> Enzyme N6-(lipoyl)lysine + NADH + H+ (R07618, EC 1.8.1.4). Catalysed by dihydrolipoyl dehydrogenase: lpdA (RBB84_14570).
- Pyridoxal <=> Pyridoxal phosphate. ATP + Pyridoxal <=> ADP + Pyridoxal phosphate (R00174, EC 2.7.1.35). Catalysed by pyridoxine kinase: thiD (RBB84_04955).
- L-Methionine => S-Adenosyl-L-methionine. Orthophosphate + Diphosphate + S-Adenosyl-L-methionine <=> ATP + L-Methionine + H2O (R00177, EC 2.5.1.6). Catalysed by S-adenosylmethionine synthetase: metK (RBB84_06555).
- Nicotinamide => Nicotinate. Nicotinamide + H2O <=> Nicotinate + Ammonia (R01268, EC 3.5.1.19). Catalysed by nicotinamidase/pyrazinamidase: RBB84_04330.
- Nicotinate => Nicotinate D-ribonucleotide. Nicotinate D-ribonucleotide + Diphosphate + ADP + Orthophosphate <=> Nicotinate + 5-Phospho-alpha-D-ribose 1-diphosphate + ATP + H2O + H+ (R01724, EC 6.3.4.21). Catalysed by nicotinate phosphoribosyltransferase: RBB84_04335.
- Cob(I)alamin => Cobamide coenzyme. ATP + Cob(I)alamin <=> Triphosphate + Cobamide coenzyme (R01492, EC 2.5.1.17). Catalysed by cob(I)alamin adenosyltransferase: RBB84_04210; cob(I)alamin adenosyltransferase: cobO.
- Pyridoxine <=> Pyridoxine phosphate. ATP + Pyridoxine <=> ADP + Pyridoxine phosphate (R01909, EC 2.7.1.35). Catalysed by pyridoxine kinase: thiD.
- 3-(4-Hydroxyphenyl)pyruvate => Homogentisate. 3-(4-Hydroxyphenyl)pyruvate + Oxygen <=> Homogentisate + CO2 (R02521, EC 1.13.11.27). Catalysed by 4-hydroxyphenylpyruvate dioxygenase: hppD (RBB84_17885).
- L-Cysteine => [Enzyme]-S-sulfanylcysteine. [Enzyme]-cysteine + L-Cysteine <=> [Enzyme]-S-sulfanylcysteine + L-Alanine (R07460, EC 2.8.1.7). Catalysed by cysteine desulfurase: RBB84_01265, RBB84_10765.
- Reduced FMN => Dimethylbenzimidazole. Reduced FMN + Oxygen <=> Dimethylbenzimidazole + D-Erythrose 4-phosphate + H2O (R09083, EC 1.13.11.79). Catalysed by 5,6-dimethylbenzimidazole synthase: bluB (RBB84_24445).
- 7,8-Dihydrobiopterin => Tetrahydrobiopterin. Tetrahydrobiopterin + NADP+ <=> 7,8-Dihydrobiopterin + NADPH + H+ (R11765, EC 1.5.1.3). Catalysed by dihydrofolate reductase: RBB84_00800.
- THF-polyglutamate <=> THF-polyglutamate. ATP + THF-polyglutamate(n) + L-Glutamate <=> ADP + Orthophosphate + THF-polyglutamate(n+1) (R04241, EC 6.3.2.17). Catalysed by dihydrofolate synthase / folylpolyglutamate synthase: RBB84_04975.

Modules complete in this genome:
- Tetrahydrofolate biosynthesis, GTP => THF (M00126)
- Adenine ribonucleotide biosynthesis, IMP => ADP,ATP (M00049)
- Pyrimidine ribonucleotide biosynthesis, UMP => UDP/UTP,CDP/CTP (M00052)
- NAD biosynthesis, aspartate => quinolinate => NAD (M00115)
- Coenzyme A biosynthesis, pantothenate => CoA (M00120)
- Cobalamin biosynthesis, cobyrinate a,c-diamide => cobalamin (M00122)
- Biotin biosynthesis, pimeloyl-ACP/CoA => biotin (M00123)
- Siroheme biosynthesis, glutamyl-tRNA => siroheme (M00846)
- Lipoic acid biosynthesis, plants and bacteria, octanoyl-ACP => dihydrolipoyl-E2/H (M00881)
- Heme biosynthesis, bacteria, glutamyl-tRNA => coproporphyrin III => heme (M00926)
- Pyridoxal phosphate biosynthesis, R5P + glyceraldehyde-3P + glutamine => pyridoxal-P (M00916)
